Cardiolipin Biosynthesis CL(i-12:0/i-14:0/a-25:0/a-17:0) (SMP0051802, PW052710)

Organism: Homo sapiens
Category: Disease

Description
Cardiolipin (CL) is an important component of the inner mitochondrial membrane where it constitutes about 20% of the total lipid composition. It is essential for the optimal function of numerous enzymes that are involved in mitochondrial energy metabolism. (Wikipedia) Cardiolipin biosynthesis occurs mainly in the mitochondria, but there also exists an alternative synthesis route for CDP-diacylglycerol that takes place in the endoplasmic reticulum. This second route may supplement this pathway. All membrane-localized enzymes are coloured dark green in the image. First, dihydroxyacetone phosphate (or glycerone phosphate) from glycolysis is used by the cytosolic enzyme glycerol-3-phosphate dehydrogenase [NAD(+)] to synthesize sn-glycerol 3-phosphate. Second, the mitochondrial outer membrane enzyme glycerol-3-phosphate acyltransferase esterifies an acyl-group to the sn-1 position of sn-glycerol 3-phosphate to form 1-acyl-sn-glycerol 3-phosphate (lysophosphatidic acid or LPA). Third, the enzyme 1-acyl-sn-glycerol-3-phosphate acyltransferase converts LPA into phosphatidic acid (PA or 1,2-diacyl-sn-glycerol 3-phosphate) by esterifying an acyl-group to the sn-2 position of the glycerol backbone. PA is then transferred to the inner mitochondrial membrane to continue cardiolipin synthesis. Fourth, magnesium-dependent phosphatidate cytidylyltransferase catalyzes the conversion of PA into CDP-diacylglycerol. Fifth, CDP-diacylglycerol--glycerol-3-phosphate 3-phosphatidyltransferase synthesizes phosphatidylglycerophosphate (PGP). Sixth, phosphatidylglycerophosphatase and protein-tyrosine phosphatase dephosphorylates PGP to form phosphatidylglycerol (PG). Last, cardiolipin synthase catalyzes the synthesis of cardiolipin by transferring a phosphatidyl group from a second CDP-diacylglycerol to PG. It requires a divalent metal cation cofactor. Newly synthesized cardiolipins undergo remodeling, a process carried out by the enzyme tafazzin. A mutated tafazzin gene disrupts this post-synthetic remodeling and causes Barth syndrome (BTHS), an X-linked human disease (PMID: 16973164). BTHS patients seem to lack acyl specificity and consequently, many potential cardiolipin species can exist (PMID: 16226238).

Steps
1. NADH + Dihydroxyacetone phosphate + Hydrogen Ion => NAD + Glycerol 3-phosphate; catalysed by Glycerol-3-phosphate dehydrogenase [NAD(+)], cytoplasmic (GPD1)
2. Isododecanoyl-CoA + Glycerol 3-phosphate => Coenzyme A + LPA(i-12:0/0:0); catalysed by Glycerol-3-phosphate acyltransferase 1, mitochondrial (GPAM)
3. LPA(i-12:0/0:0) + Isotetradecanoyl-CoA => Coenzyme A + PA(i-12:0/i-14:0); catalysed by 1-acyl-sn-glycerol-3-phosphate acyltransferase epsilon (AGPAT5)
4. PA(i-12:0/i-14:0) + Cytidine triphosphate => Pyrophosphate + CDP-DG(i-12:0/i-14:0); catalysed by Phosphatidate cytidylyltransferase 2 (CDS2); EC 2.7.7.41
5. Glycerol 3-phosphate + CDP-DG(i-12:0/i-14:0) => Cytidine monophosphate + PGP(i-12:0/i-14:0); catalysed by CDP-diacylglycerol--glycerol-3-phosphate 3-phosphatidyltransferase, mitochondrial (PGS1); EC 2.7.8.5
6. PGP(i-12:0/i-14:0) + Water => PG(i-12:0/i-14:0) + Phosphate; catalysed by Phosphatidylglycerophosphatase and protein-tyrosine phosphatase 1 (PTPMT1)
7. PG(i-12:0/i-14:0) + CDP-DG(a-25:0/a-17:0) => Cytidine monophosphate + CL(i-12:0/i-14:0/a-25:0/a-17:0); catalysed by Cardiolipin synthase (CRLS1)

Linked pathways
Glycolysis via Dihydroxyacetone phosphate

Proteins
Phosphatidate cytidylyltransferase 2 (CDS2, O95674); Cardiolipin synthase (CRLS1, Q9UJA2); CDP-diacylglycerol--glycerol-3-phosphate 3-phosphatidyltransferase, mitochondrial (PGS1, Q32NB8); Glycerol-3-phosphate acyltransferase 1, mitochondrial (GPAM, Q9HCL2); Glycerol-3-phosphate dehydrogenase [NAD(+)], cytoplasmic (GPD1, P21695); Phosphatidylglycerophosphatase and protein-tyrosine phosphatase 1 (PTPMT1, Q8WUK0); 1-acyl-sn-glycerol-3-phosphate acyltransferase epsilon (AGPAT5, Q9NUQ2)

Metabolites
CDP-DG(a-25:0/a-17:0); CDP-DG(i-12:0/i-14:0); CL(i-12:0/i-14:0/a-25:0/a-17:0); Coenzyme A; Cytidine monophosphate; Cytidine triphosphate; Dihydroxyacetone phosphate; Glycerol 3-phosphate; Hydrogen Ion; Isododecanoyl-CoA; Isotetradecanoyl-CoA; LPA(i-12:0/0:0); NAD; NADH; PA(i-12:0/i-14:0); PG(i-12:0/i-14:0); PGP(i-12:0/i-14:0); Phosphate; Pyrophosphate; Water

References
PMID 16678169, PMID 21173190, PMID 22409430, PMID 18238778, PMID 16460752, PMID 24549054, PMID 7772607, PMID 14702039, PMID 17974005